One subsystem of AGORA2 Staphylococcus aureus M0103, a genome-scale metabolic model of Staphylococcus aureus M0103, version 2.01: 13 reactions and 16 genes.

reaction | equation | compartment | EC | gene rule | PMID
N-Acetylneuraminate lyase | N-acetylneuraminate → N-acetyl-D-mannosamine + Pyruvate | cytosol | 4.1.3.3 | SWQ_RS08295 | -
N-Acetyl-D-Mannosamine Kinase | N-acetyl-D-mannosamine + ATP → N-acetyl-D-mannosamine 6-phosphate(2-) + ADP + proton | cytosol | 2.7.1.60 | SWQ_RS08300 | -
N-acetylmannosamine 6-phosphate epimerase | N-acetyl-D-mannosamine 6-phosphate(2-) ⇌ N-acetyl-D-glucosamine 6-phosphate(2-) | cytosol | 5.1.3.9 | SWQ_RS08310 | -
N-Acetylglucosamine-6-Phosphate Deacetylase | N-acetyl-D-glucosamine 6-phosphate(2-) + Water → Acetate + D-Glucosamine 6-phosphate | cytosol | 3.5.1.25 | SWQ_RS10310 | -
Glucosamine-6-Phosphate Deaminase | D-Glucosamine 6-phosphate + Water → D-Fructose 6-phosphate + Ammonium | cytosol | 3.5.99.6 | SWQ_RS09660 | -
Glutamine-Fructose-6-Phosphate Transaminase | D-Fructose 6-phosphate + L-glutamine → D-Glucosamine 6-phosphate + L-glutamate | cytosol | 2.6.1.16 | 1157011.3.2712.peg | -
UDP-N-acetyl-D-glucosamine 2-epimerase (Hydrolysis) | Water + UDP-N-acetyl-alpha-D-glucosamine(2-) ⇌ N-acetyl-D-mannosamine + proton + UDP | cytosol | 3.2.1.183, 5.1.3.14, 5.1.3.7 | SWQ_RS17595 or SWQ_RS07520 or SWQ_RS07565 | -
UDP-N-Acetylglucosamine Diphosphorylase | N-Acetyl-D-glucosamine 1-phosphate + proton + UTP → Diphosphate + UDP-N-acetyl-alpha-D-glucosamine(2-) | cytosol | 2.7.7.23 | 1157011.3.1005_5_4.peg | -
UDP-N-acetylglucosamine 2-epimerase | UDP-N-acetyl-alpha-D-glucosamine(2-) ⇌ UDP-N-acetyl-D-mannosamine | cytosol | 5.1.3.14 | SWQ_RS17595 or SWQ_RS07520 or SWQ_RS07565 | -
beta-1,4-N-acetylmannosaminyltransferase | UDP-N-acetyl-D-mannosamine + Undecaprenyl diphospho N-acetyl-glucosamine ⇌ N-Acetyl-beta-D-mannosaminyl-1,4-N-acetyl-D- glucosaminyldiphosphoundecaprenol + proton + UDP | cytosol | 2.4.1.187 | SWQ_RS09985 | -
UDP-N-acetyl-D-mannosamine oxidoreductase | Water + 2 Nicotinamide adenine dinucleotide + UDP-N-acetyl-D-mannosamine → 3 proton + 2 Nicotinamide adenine dinucleotide - reduced + UDP-N-acetyl-D-mannosaminouronate | cytosol | 1.1.1.336 | SWQ_RS07560 | -
UDP-N-Acetylglucosamine 4-Epimerase | UDP-N-acetyl-alpha-D-glucosamine(2-) ⇌ UDP-N-acetyl-D-galactosamine(2-) | cytosol | 5.1.3.7 | SWQ_RS07555 or SWQ_RS07380 | -
UDP-N-acetylglucosamine 1-carboxyvinyltransferase (EC 2.5.1.7) | Phosphoenolpyruvate + UDP-N-acetyl-alpha-D-glucosamine(2-) ⇌ hydrogenphosphate + UDP-N-acetyl-3-O-(1-carboxyvinyl)-D-glucosamine | cytosol | 2.5.1.7 | SWQ_RS17540 or SWQ_RS17660 | -

Genes: SWQ_RS08295, SWQ_RS10310, SWQ_RS08310, SWQ_RS08300, SWQ_RS09660, 1157011.3.2712.peg, SWQ_RS09985, SWQ_RS07560, SWQ_RS17595, SWQ_RS07520, SWQ_RS07565, SWQ_RS07555, SWQ_RS07380, SWQ_RS17540, SWQ_RS17660, 1157011.3.1005_5_4.peg

Subsystem: Aminosugar metabolism